Lactobacillus casei strain 844_LCAS (Tjmoutinho/Lactobacillus): Cysteine and methionine metabolism
Organism: Lacticaseibacillus casei
9 reactions and 13 genes.
The model file names no subsystems; reactions are grouped by the subsystem or pathway that their identifiers have in BiGG, VMH, KEGG or MetaCyc, so a group may be only a fragment of its pathway.

1. acetyl-CoA:L-serine O-acetyltransferase, EC 2.3.1.30
   Acetyl-CoA + L-Serine → CoA + O-Acetyl-L-serine  (cytosol)
   Genes: 1582__SBML_DOTSBML_DOT__peg.678

2. O3-acetyl-L-serine:hydrogen-sulfide 2-amino-2-carboxyethyltransferase, EC 2.5.1.47, 2.5.1.65
   H2S + O-Acetyl-L-serine → Acetate + L-Cysteine  (cytosol)
   Genes: 1582__SBML_DOTSBML_DOT__peg.634

3. L-Cysteine hydrogen-sulfide-lyase (deaminating; pyruvate-forming), EC 4.1.99.1, 4.4.1.1, 4.4.1.28
   H2O + L-Cysteine → NH3 + Pyruvate + H+ + H2S  (cytosol)
   Genes: (1582__SBML_DOTSBML_DOT__peg.2080 or 1582__SBML_DOTSBML_DOT__peg.679) or 1582__SBML_DOTSBML_DOT__peg.1996

4. Methylthioadenosine methylthioribohydrolase, EC 3.2.2.16, 3.2.2.9
   H2O + 5-Methylthioadenosine ⇌ Adenine + 5-Methylthio-D-ribose  (cytosol)
   Genes: 1582__SBML_DOTSBML_DOT__peg.877 and 1582__SBML_DOTSBML_DOT__peg.877

5. S-Adenosyl-L-homocysteine homocysteinylribohydrolase, EC 3.2.2.9
   H2O + S-Adenosyl-homocysteine ⇌ Adenine + S-Ribosylhomocysteine  (cytosol)
   Genes: 1582__SBML_DOTSBML_DOT__peg.877 and 1582__SBML_DOTSBML_DOT__peg.877

6. 5-Methyltetrahydropteroyltri-L-glutamate:L-homocysteine S-methyltransferase, EC 2.1.1.14
   Homocysteine + 5-Methyltetrahydropteroyltri-L-glutamate ⇌ L-Methionine + Tetrahydropteroyltri-L-glutamate  (cytosol)
   Genes: 1582__SBML_DOTSBML_DOT__peg.2056

7. ATP:L-methionine S-adenosyltransferase, EC 2.5.1.6
   H2O + ATP + L-Methionine → Phosphate + PPi + S-Adenosyl-L-methionine + H+  (cytosol)
   Genes: 1582__SBML_DOTSBML_DOT__peg.1226

8. 3-Mercaptolactate:NAD+ oxidoreductase, EC 1.1.1.27
   NAD + 3-Mercaptolactate ⇌ NADH + H+ + Mercaptopyruvate  (cytosol)
   Genes: 1582__SBML_DOTSBML_DOT__peg.1098 or 1582__SBML_DOTSBML_DOT__peg.1740 or 1582__SBML_DOTSBML_DOT__peg.2046 or 1582__SBML_DOTSBML_DOT__peg.69

9. Succinyl-CoA:L-homoserine O-succinyltransferase, EC 2.3.1.46
   Succinyl-CoA + L-Homoserine → CoA + O-Succinyl-L-homoserine  (cytosol)
   Genes: 1582__SBML_DOTSBML_DOT__peg.635

Genes: 1582__SBML_DOTSBML_DOT__peg.678, 1582__SBML_DOTSBML_DOT__peg.877, 1582__SBML_DOTSBML_DOT__peg.634, 1582__SBML_DOTSBML_DOT__peg.2056, 1582__SBML_DOTSBML_DOT__peg.2080, 1582__SBML_DOTSBML_DOT__peg.679, 1582__SBML_DOTSBML_DOT__peg.1996, 1582__SBML_DOTSBML_DOT__peg.1226, 1582__SBML_DOTSBML_DOT__peg.1098, 1582__SBML_DOTSBML_DOT__peg.1740, 1582__SBML_DOTSBML_DOT__peg.2046, 1582__SBML_DOTSBML_DOT__peg.69, 1582__SBML_DOTSBML_DOT__peg.635